Alcanivorax-pacificus (paromita98/RECONSTRUCTION-OF-GENOME-SCALE-METABOLIC-MODEL): PWY-8440
Organism: Isoalcanivorax pacificus
15 reactions.

reaction | equation | compartment | EC | gene rule | PMID
rxn01138_c0: Adenosine:phosphate alpha-D-ribosyltransferase | Phosphate + Adenosine <-> Adenine + Ribose 1-phosphate | cytosol | 2.4.2.1 | - | -
rxn01859_c0: Deoxyadenosine:orthophosphate ribosyltransferase | Phosphate + Deoxyadenosine <-> Adenine + deoxyribose-1-phosphate | cytosol | 2.4.2.1 | - | -
rxn01446_c0: Deoxyguanosine:orthophosphate ribosyltransferase | Phosphate + Deoxyguanosine <-> Guanine + deoxyribose-1-phosphate | cytosol | 2.4.2.1 | - | -
rxn01548_c0: guanosine:phosphate alpha-D-ribosyltransferase | Phosphate + Guanosine <-> Ribose 1-phosphate + Guanine | cytosol | 2.4.2.1 | - | -
rxn01358_c0: inosine:phosphate alpha-D-ribosyltransferase | Phosphate + Inosine <-> Ribose 1-phosphate + HYXN | cytosol | 2.4.2.1 | - | -
rxn01985_c0: Deoxyinosine:orthophosphate ribosyltransferase | Phosphate + Deoxyinosine <-> HYXN + deoxyribose-1-phosphate | cytosol | 2.4.2.1 | - | -
rxn01799_c0: deoxyuridine:orthophosphate 2-deoxy-D-ribosyltransferase | Phosphate + Deoxyuridine <-> Uracil + deoxyribose-1-phosphate | cytosol | 2.4.2.1 | - | -
rxn01684_c0: purine-nucleoside:phosphate ribosyltransferase | Phosphate + Nebularine <-> Ribose 1-phosphate + Purine | cytosol | 2.4.2.1 | - | -
rxn01305_c0: 1,2-Ethanediol:NAD+ oxidoreductase | NAD + 1,2-Ethanediol <-> H+ + NADH + Glycolaldehyde | cytosol | 1.1.1.77 | - | -
rxn01615_c0: Propane-1,2-diol:NAD+ oxidoreductase | NAD + 1,2-Propanediol <-> H+ + NADH + L-Lactaldehyde | cytosol | 1.1.1.77 | - | -
rxn15317_c0: (S)-Propane-1,2-diol:NAD+ oxidoreductase | NAD + (2S)-propane-1,2-diol <-> H+ + NADH + L-Lactaldehyde | cytosol | 1.1.1.77 | - | -
rxn01646_c0: N-Ribosylnicotinamide:orthophosphate ribosyltransferase | Phosphate + N-Ribosylnicotinamide -> H+ + Ribose 1-phosphate + Nicotinamide | cytosol | 2.4.2.1 | - | -
rxn01647_c0: Nicotinate D-ribonucleoside:orthophosphate ribosyltransferase | Phosphate + Nicotinate D-ribonucleoside -> H+ + Ribose 1-phosphate + Niacin | cytosol | 2.4.2.1 | - | -
rxn01649_c0: Xanthosine:orthophosphate ribosyltransferase | Phosphate + Xanthosine -> Ribose 1-phosphate + XAN | cytosol | 2.4.2.1 | - | -
rxn02209_c0: (R)-Propane-1,2-diol:NAD+ oxidoreductase | NAD + (R)-1,2-Propanediol <-> H+ + NADH + D-Lactaldehyde | cytosol | 1.1.1.77 | - | -